Synthesis and degradation of ketone bodies in Streptococcus agalactiae
Subsystem of 1311.983 (emmamglass/Bacterial_Pathogens_GENRE_Database), a genome-scale metabolic model of Streptococcus agalactiae. It holds 3 reactions and 1 gene.
The model file names no subsystems; reactions are grouped by the subsystem or pathway that their identifiers have in BiGG, VMH, KEGG or MetaCyc, so a group may be only a fragment of its pathway.
Identifiers like sgc:A964_1230 are KEGG genes, often of other species, which seem to stand in for this genome's matching genes.

reaction | equation | compartment | EC | gene rule | PMID
rxn00992_c: (R)-3-Hydroxybutanoate:NAD+ oxidoreductase | (R)-3-Hydroxybutanoate + NAD <=> Acetoacetate + NADH + H+ | cytosol | 1.1.1.30 | - | -
rxn00290_c: Succinyl-Coa:Acetoacetate Coa-Transferase | Acetoacetate + Succinyl-CoA <=> Succinate + Acetoacetyl-CoA | cytosol | 2.8.3.5 | - | -
rxn30395_c: Hydroxymethylglutaryl Coa Synthase, Mitochondrial | Acetoacetyl-CoA + H2O + Acetyl-CoA => HMG-CoA + CoA + H+ | cytosol | 2.3.3.10, 4.1.3.5 | sgc:A964_1230 | -